heme b biosynthesis II (oxygen-independent) in an organism or community that the file does not name
Subsystem of SGB_006 (petemeng/metagenomics-best-practices), a genome-scale metabolic model of an organism or community that the file does not name. It holds 4 reactions and 3 genes.

1. protoheme ferro-lyase (protoporphyrin-forming), EC 4.98.1.1
   Fe2+ + Protoporphyrin ⇌ 2 H+ + Heme  (cytosol)
   Genes: SGB_006__k141_28838_11

2. Uroporphyrinogen-III carboxy-lyase, EC 4.1.1.37
   4 H+ + UroporphyrinogenIII → 4 CO2 + CoproporphyrinogenIII  (cytosol)
   Genes: SGB_006__k141_34136_1

3. coproporphyrinogen-III:S-adenosyl-L-methionine oxidoreductase(decarboxylating), EC 1.3.98.3
   2 S-Adenosyl-L-methionine + CoproporphyrinogenIII → 2 CO2 + 2 L-Methionine + ProtoporphyrinogenIX + 2 5'-Deoxyadenosine  (cytosol)
   Genes: SGB_006__k141_11239_11

4. Uroporphyrinogen I carboxy-lyase, EC 4.1.1.37
   4 H+ + UroporphyrinogenI → 4 CO2 + CoproporphyrinogenI  (cytosol)
   Genes: SGB_006__k141_34136_1

Genes: SGB_006__k141_28838_11, SGB_006__k141_34136_1, SGB_006__k141_11239_11